One subsystem of Path2Models BMID000000142776, a genome-scale metabolic model of Taylorella equigenitalis ATCC 35865: 9 reactions and 5 genes.
The model assigns no subsystems; reactions are grouped by the KEGG pathway of their KEGG reaction, so a group may be only a fragment of its pathway. Arrows are two-way because the pipeline did not curate directions.

- H2O + dioxygen + pyridoxaminium(1+) <-> NH4(+) + hydrogen peroxide + pyridoxal in the intracellular. Pyridoxamine:oxygen oxidoreductase (deaminating) (EC 1.4.3.5), encoded by KUI_1333. KEGG R01710.
- H2O + pyridoxamine 5'-phosphate(1-) + dioxygen <-> NH4(+) + pyridoxal 5'-phosphate + hydrogen peroxide in the intracellular. Pyridoxamine-5'-phosphate:oxygen oxidoreductase (deaminating) (EC 1.4.3.5), encoded by KUI_1333. KEGG R00277.
- dioxygen + pyridoxine 5'-phosphate(2-) <-> pyridoxal 5'-phosphate + hydrogen peroxide in the intracellular. Pyridoxine 5-phosphate:oxygen oxidoreductase (EC 1.4.3.5), encoded by KUI_1333. KEGG R00278.
- dioxygen + pyridoxine <-> hydrogen peroxide + pyridoxal in the intracellular. Pyridoxine:oxygen oxidoreductase (deaminating) (EC 1.1.3.12, 1.4.3.5), encoded by KUI_1333. KEGG R01711.
- H(+) + pyridoxal + NADPH <-> pyridoxine + NADP(+) in the intracellular. Pyridoxine:NADP+ 4-oxidoreductase (EC 1.1.1.65), encoded by KUI_1333. KEGG R01708.
- 2 H(+) + NADH(2-) + (2S)-2-amino-3-oxo-4-(phosphonatooxy)butanoate <-> 4-(phosphonooxy)-L-threonine + NAD(+) in the intracellular. NAD-dependent threonine 4-phosphate dehydrogenase (EC 1.1.1.262), encoded by KUI_1330. KEGG R05681.
- H2O + 4-(phosphonooxy)-L-threonine <-> 4-hydroxy-L-threonine + phosphate in the intracellular. O-Phospho-4-hydroxy-L-threonine phospho-lyase (adding water) (EC 4.2.3.1), encoded by KUI_0717. KEGG R05086.
- 2-oxoglutarate + 4-(phosphonooxy)-L-threonine <-> (R)-3-hydroxy-2-oxo-4-(phosphonatoooxy)butanoate + L-glutamate in the intracellular. O-Phospho-4-hydroxy-L-threonine:2-oxoglutarate aminotransferase (EC 2.6.1.52), encoded by KUI_0558. KEGG R05085.
- H(+) + 2 H2O + pyridoxine 5'-phosphate(2-) + phosphate <-> 3-ammonio-2-oxopropyl phosphate(1-) + 1-deoxy-D-xylulose 5-phosphate(2-) in the intracellular. pyridoxine 5'-phosphate synthase (EC 2.6.99.2), encoded by KUI_0834. KEGG R05838.

Subsystem: Vitamin B6 metabolism